Path2Models BMID000000142280: Monoterpenoid biosynthesis
Organism: Chlamydia trachomatis Ia/SotonIa3
2 reactions.
The model assigns no subsystems; reactions are grouped by the KEGG pathway of their KEGG reaction, so a group may be only a fragment of its pathway. Arrows are two-way because the pipeline did not curate directions.

1. geranyl-diphosphate diphosphate-lyase [(3S)-linalool-forming], EC 4.2.3.-, 4.2.3.25
   Geranyl diphosphate + H2O <-> diphosphate(3-) + (S)-linalool  (intracellular)

2. geranyl-diphosphate diphosphate-lyase [(3R)-linalool-forming], EC 4.2.3.26
   Geranyl diphosphate + H2O <-> diphosphate(3-) + (R)-linalool  (intracellular)